One subsystem of 44275.5 (emmamglass/PATHGENN), a genome-scale metabolic model of Leptospira interrogans serovar Copenhageni: 9 reactions and 31 genes.
The model file names no subsystems; reactions are grouped by the subsystem or pathway that their identifiers have in BiGG, VMH, KEGG or MetaCyc, so a group may be only a fragment of its pathway.
The model names genes by KEGG entries, such as lil:LA_3363. These are probably homologs, not this organism's own genes.

1. Butanoyl-CoA:oxygen 2-oxidoreductase, EC 1.3.3.6, 1.3.8.1, 1.3.99.-
   Butyryl-CoA + FAD <-> Crotonyl-CoA + FADH2  (cytosol)
   Genes: lil:LA_3363 or lic:LIC_12551 or fnu:FN1424 or sfla:SPHFLASMR4Y_01522 or lic:LIC_11350 or lkm:EFP84_03675 or laj:A0128_11770 or lil:LA_1930 or lil:LA_3627 or bsed:DN745_03645 or lic:LIC_13281 or lkm:EFP84_15395

2. Probable Enoyl-Coa Hydratase/Isomerase, EC 4.2.1.-, 4.2.1.17, 4.2.1.55
   H2O + Crotonyl-CoA <-> (S)-3-Hydroxybutyryl-CoA  (cytosol)
   Genes: lil:LA_1032 or lie:LIF_A2699 or lis:LIL_10573 or lie:LIF_A1847 or lic:LIC_12495

3. Long-Chain-3-Hydroxyacyl-Coa Dehydrogenase, EC 1.1.1.211, 1.1.1.35
   NAD + (S)-3-Hydroxybutyryl-CoA <-> NADH + H+ + Acetoacetyl-CoA  (cytosol)
   Genes: vcp:H9L18_12175

4. Acetyl-Coa C-Acyltransferase, Putative / 3-Ketoacyl-Coa Thiolase, Putative, EC 2.3.1.9
   2 Acetyl-CoA <-> Acetoacetyl-CoA + CoA  (cytosol)
   Genes: lil:LA_3135 or lil:LA_0828 or lil:LA_0457 or lil:LA_4139

5. Lauroyl-CoA:(acceptor) 2,3-oxidoreductase, EC 1.3.3.6, 1.3.99.-, 1.3.99.13
   (2E)-Dodecenoyl-CoA + FADH2 -> Lauroyl-CoA + FAD  (cytosol)
   Genes: lil:LA_3363 or lic:LIC_12551 or sfla:SPHFLASMR4Y_01522 or lic:LIC_11350 or lkm:EFP84_03675 or laj:A0128_11770 or lil:LA_1930 or lil:LA_3627 or bsed:DN745_03645 or lic:LIC_13281 or lkm:EFP84_15395

6. Octanoyl-CoA:oxygen 2-oxidoreductase, EC 1.3.3.6, 1.3.99.-, 1.3.99.13
   (2E)-Octenoyl-CoA + FADH2 -> Octanoyl-CoA + FAD  (cytosol)
   Genes: lil:LA_3363 or lic:LIC_12551 or sfla:SPHFLASMR4Y_01522 or lic:LIC_11350 or lkm:EFP84_03675 or laj:A0128_11770 or lil:LA_1930 or lil:LA_3627 or bsed:DN745_03645 or lic:LIC_13281 or lkm:EFP84_15395

7. Decanoyl-CoA:(acceptor) 2,3-oxidoreductase, EC 1.3.3.6, 1.3.99.-, 1.3.99.13
   (2E)-Decenoyl-CoA + FADH2 -> Decanoyl-CoA + FAD  (cytosol)
   Genes: lil:LA_3363 or lic:LIC_12551 or sfla:SPHFLASMR4Y_01522 or lic:LIC_11350 or lkm:EFP84_03675 or laj:A0128_11770 or lil:LA_1930 or lil:LA_3627 or bsed:DN745_03645 or lic:LIC_13281 or lkm:EFP84_15395

8. primary_alcohol:NAD+ oxidoreductase, EC 1.1.1.1, 1.1.1.71
   1-Alcohol + NAD <-> RCHO + NADH + H+  (cytosol)
   Genes: tpe:Tpen_1516 or ipo:Ilyop_0062 or lil:LA_3354 or lil:LA_0325 or bxe:Bxe_C1266 or lic:LIC_11586 or lic:LIC_11357

9. Aldehyde:NAD+ oxidoreductase, EC 1.2.1.3, 1.2.1.5
   H2O + NAD + RCHO <-> Fatty acid + NADH + 2 H+  (cytosol)
   Genes: sld:T261_0279 or lic:LIC_12761

Genes: lil:LA_3363, lic:LIC_12551, fnu:FN1424, sfla:SPHFLASMR4Y_01522, lic:LIC_11350, lkm:EFP84_03675, laj:A0128_11770, lil:LA_1930, lil:LA_3627, bsed:DN745_03645, lic:LIC_13281, lkm:EFP84_15395, tpe:Tpen_1516, ipo:Ilyop_0062, lil:LA_3354, lil:LA_0325, bxe:Bxe_C1266, lic:LIC_11586, lic:LIC_11357, lil:LA_3135, lil:LA_0828, lil:LA_0457, lil:LA_4139, lil:LA_1032, lie:LIF_A2699, lis:LIL_10573, lie:LIF_A1847, lic:LIC_12495, sld:T261_0279, lic:LIC_12761, vcp:H9L18_12175

Subsystem: Fatty Acid Degradation